One subsystem of AGORA2 Pseudomonas aeruginosa C3719, a genome-scale metabolic model of Pseudomonas aeruginosa C3719, version 2.01: 4 reactions and 1 gene.
Reactions are grouped by the subsystem they have in other AGORA2 strains.

1. N(alpha)-Benzyloxycarbonyl-L-leucine diffusion extracellular to periplasm
   N(alpha)-Benzyloxycarbonyl-L-leucine [extracellular] ⇌ N(alpha)-Benzyloxycarbonyl-L-leucine [periplasm]

2. Benzamide diffusion extracellular to periplasm
   Benzamide [extracellular] ⇌ Benzamide [periplasm]

3. NADH:flavorubredoxin oxidoreductase, reversible, EC 1.7.99.7
   H+ + NADH + 2 Nitric oxide ⇌ H2O + Nitrous oxide + NAD+  (cytoplasm)
   Genes: PACG_RS25830

4. Toluene diffusion extracellular to periplasm
   Toluene [extracellular] ⇌ Toluene [periplasm]

Subsystem: Transport, extracellular